1224745.3 (emmamglass/PATHGENN): Folate biosynthesis
Organism: Clostridioides difficile BJ08
13 reactions and 19 genes.
The model file names no subsystems; reactions are grouped by the subsystem or pathway that their identifiers have in BiGG, VMH, KEGG or MetaCyc, so a group may be only a fragment of its pathway.
Identifiers like cdf:CD630_14490 are KEGG genes, often of other species, which seem to stand in for this genome's matching genes.

- H2O + GTP -> Formamidopyrimidine nucleoside triphosphate + H+ in the cytosol. Gtp 8,9-Hydrolase (EC 3.5.4.16), encoded by cdf:CD630_14490 or ccoc:CCON33237_0885 or fva:FV113G1_34140.
- H2O + Formamidopyrimidine nucleoside triphosphate <-> Formate + 2,5-Diaminopyrimidine nucleoside triphosphate + H+ in the cytosol. Formamidopyrimidine Nucleoside Triphosphate Amidohydrolase (EC 3.5.4.16), encoded by cdf:CD630_14490 or ccoc:CCON33237_0885 or fva:FV113G1_34140.
- 2,5-Diaminopyrimidine nucleoside triphosphate <-> 2,5-Diamino-6-(5'-triphosphoryl-3',4'-trihydroxy-2'-oxopentyl)- amino-4-oxopyrimidine in the cytosol. 2,5-Diaminopyrimidine Nucleoside Triphosphate Mutase (EC 3.5.4.16), encoded by cdf:CD630_14490 or ccoc:CCON33237_0885 or fva:FV113G1_34140.
- 2,5-Diamino-6-(5'-triphosphoryl-3',4'-trihydroxy-2'-oxopentyl)- amino-4-oxopyrimidine -> 7,8-Dihydroneopterin 3'-triphosphate + H2O in the cytosol. 2-Amino-4-Hydroxy-6-(Erythro-1,2,3-Trihydroxypropyl) Dihydropteridine Triphosphate Hydrolase (EC 3.5.4.16), encoded by cdf:CD630_14490 or ccoc:CCON33237_0885 or fva:FV113G1_34140.
- 3 H2O + 7,8-Dihydroneopterin 3'-triphosphate -> Dihydroneopterin + 3 Phosphate + 2 H+ in the cytosol. 2-Amino-4-Hydroxy-6-(Erythro-1,2,3-Trihydroxypropyl) Dihydropteridine Triphosphate Phosphohydrolase (Alkaline Optimum) (EC 3.1.3.1), encoded by llm:llmg_1854 or pmo:Pmob_1448.
- Dihydroneopterin <-> Glycolaldehyde + 6-hydroxymethyl dihydropterin in the cytosol. Dihydroneopterin Aldolase (EC 4.1.2.25), encoded by cdc:CD196_1323.
- ATP + 6-hydroxymethyl dihydropterin <-> 2-Amino-4-hydroxy-6-hydroxymethyl-7-8-dihydropteridinediphosphate + AMP + 2 H+ in the cytosol. 2-amino-4-hydroxy-6-hydroxymethyldihydropteridine diphosphokinase (EC 2.7.6.3), encoded by cdf:CD630_14520.
- ABEE + 2-Amino-4-hydroxy-6-hydroxymethyl-7-8-dihydropteridinediphosphate -> PPi + Dihydropteroate in the cytosol. (2-amino-4-hydroxy-7,8-dihydropteridin-6-yl)methyl-diphosphate:4-aminobenzoate 2-amino-4-hydroxydihydropteridine-6-methenyltransferase (EC 2.5.1.15), encoded by pdc:CDIF630_01614.
- Dihydropteroate + ATP + L-Glutamate -> Dihydrofolate + ADP + Phosphate + H+ in the cytosol. 7,8-dihydrofolate synthetase (EC 6.3.2.12, 6.3.2.17), encoded by erm:EYR00_09860 or cdf:CD630_32530.
- ABEE + 6-hydroxymethyl dihydropterin <-> H2O + Dihydropteroate in the cytosol. 2-Amino-4-hydroxy-6-hydroxymethyl-7,8-dihydropteridine:4- (EC 2.5.1.15), encoded by pdc:CDIF630_01614.
- H2O + GTP -> 8-amino-2,12,12-trihydroxy-4,4a,5a,6,9,10,11,11a,12,12a-decahydro-[1,3,2]dioxaphosphinino[4',5':5,6]pyrano[3,2-g]pteridine 2-oxide + PPi + H+ in the cytosol. Molybdenum Cofactor Biosynthesis Protein 1 (EC 4.1.99.18), encoded by psor:RSJ16_11110 or mev:Metev_1605 or fva:FV113G1_14010 or cdf:CD630_17130 or cale:FDN13_10705.
- L-Glutamine + Chorismate <-> L-Glutamate + ADC in the cytosol. Aminodeoxychorismate Synthase (EC 2.6.1.85), encoded by cdc:CD196_1318 or cdf:CD630_14450.
- ADC -> ABEE + Pyruvate + H+ in the cytosol. Aminodeoxychorismate Lyase (EC 4.1.3.38), encoded by cdf:CD630_14470 or cst:CLOST_1762.

Genes: cdf:CD630_14490, ccoc:CCON33237_0885, fva:FV113G1_34140, erm:EYR00_09860, cdf:CD630_32530, llm:llmg_1854, pmo:Pmob_1448, cdc:CD196_1323, psor:RSJ16_11110, mev:Metev_1605, fva:FV113G1_14010, cdf:CD630_17130, cale:FDN13_10705, cdf:CD630_14470, cst:CLOST_1762, cdf:CD630_14520, cdc:CD196_1318, cdf:CD630_14450, pdc:CDIF630_01614